AGORA2 Klebsiella pneumoniae subsp pneumoniae KPNIH9: Zeatin biosynthesis
Organism: Klebsiella pneumoniae subsp pneumoniae KPNIH9
3 reactions and 4 genes.
Reactions are grouped by the subsystem they have in other AGORA2 strains.

1. 2-Isopentenyl-diphosphate:ATP delta2-isopentenyltransferase (2IPDPIPT)
   ATP + Dimethylallyl diphosphate + H+ <-> Isopentenyladenosine-5-triphosphate + Diphosphate  (cytoplasm)
   Genes: WP_002918371.1 or KPNIH9_RS23340

2. O-Acetyl-L-serine acetate-lyase (adding N6-substituted adenine) (ASAL)
   O-Acetyl-L-serine + trans-Zeatin <-> Acetate + H+ + Lupinate  (cytoplasm)
   Genes: WP_002895086.1 or WP_002909064.1

3. 2-Isopentenyl-diphosphate:ADP delta2-isopentenyltransferase (IPDPIPT)
   ADP + Dimethylallyl diphosphate + H+ <-> Isopnetenyladenosine-5-diphosphate + Diphosphate  (cytoplasm)
   Genes: KPNIH9_RS23340 or WP_002918371.1

Genes: WP_002918371.1, KPNIH9_RS23340, WP_002895086.1, WP_002909064.1